863372.38 (emmamglass/ProbioticsAndWomensHealth): Nitrotoluene degradation
Organism: Herbaspirillum huttiense
3 reactions and 2 genes.
The model file names no subsystems; reactions are grouped by the subsystem or pathway that their identifiers have in BiGG, VMH, KEGG or MetaCyc, so a group may be only a fragment of its pathway.
Gene identifiers with a prefix, such as hhf:E2K99_19170, appear to be sequence matches in KEGG and can belong to other species.

1. rxn07804, EC 1.-.-.-
   Trinitrotoluene + 2 NADPH + 2 H+ <=> 4-Hydroxylamino-2,6-dinitrotoluene + H2O + 2 NADP  (cytosol)
   Genes: hhf:E2K99_19170 or hhf:E2K99_16025

2. rxn07807, EC 1.-.-.-
   2 NADH + 2 H+ + Trinitrotoluene <=> H2O + 2 NAD + 4-Hydroxylamino-2,6-dinitrotoluene  (cytosol)
   Genes: hhf:E2K99_19170 or hhf:E2K99_16025

3. rxn07832, EC 1.-.-.-
   2 NADH + 2 H+ + Trinitrotoluene <=> 2-Hydroxylamino-4,6-dinitrotoluene + H2O + 2 NAD  (cytosol)
   Genes: hhf:E2K99_19170 or hhf:E2K99_16025

Genes: hhf:E2K99_19170, hhf:E2K99_16025